One subsystem of BA (cumbof/muODE), a genome-scale metabolic model of an organism or community that the file does not name: 3 reactions and 3 genes.

reaction | equation | compartment | EC | gene rule | PMID
Uridine ribohydrolase | H2O + Uridine <-> Uracil + D-Ribose | cytosol | 3.2.2.3 | AP009256_1_1195 or AP009256_1_1537 or AP009256_1_1596 | -
Uridine ribohydrolase | H2O + Uridine <-> Uracil + beta-D-Ribofuranose | cytosol | 3.2.2.3 | AP009256_1_1195 or AP009256_1_1537 or AP009256_1_1596 | -
Cytidine ribohydrolase | H2O + Cytidine <-> D-Ribose + Cytosine | cytosol | 3.2.2.3 | AP009256_1_1195 or AP009256_1_1537 or AP009256_1_1596 | -

Subsystem: pyrimidine ribonucleosides salvage III